Model Exported from COBRA Toolbox (emilpaulitz/PCM): MetaCyc:starch biosynthesis
Organism: an organism or community that the file does not name
12 reactions and 7 genes.

reaction | equation | compartment | EC | gene rule | PMID
G1P adenylyltransferase | Adenosine 5-triphosphate + H+, proton + Glucose 1-phosphate → Diphosphate, Pyrophosphate + ADP-Glucose | chloroplast | 2.7.7.27 | ATShahdara_1G14430 and ATShahdara_2G20910 | -
G1P adenylyltransferase | Adenosine 5-triphosphate + H+, proton + Glucose 1-phosphate → Diphosphate, Pyrophosphate + ADP-Glucose | chloroplast | 2.7.7.27 | ATShahdara_1G14430 and ATShahdara_5G26830 | -
G1P adenylyltransferase | Adenosine 5-triphosphate + H+, proton + Glucose 1-phosphate → Diphosphate, Pyrophosphate + ADP-Glucose | chloroplast | 2.7.7.27 | ATShahdara_2G20910 and ATShahdara_5G47300 | -
G1P adenylyltransferase | Adenosine 5-triphosphate + H+, proton + Glucose 1-phosphate → Diphosphate, Pyrophosphate + ADP-Glucose | chloroplast | 2.7.7.27 | ATShahdara_5G26830 and ATShahdara_5G47300 | -
G1P adenylyltransferase | Adenosine 5-triphosphate + H+, proton + Glucose 1-phosphate → Diphosphate, Pyrophosphate + ADP-Glucose | chloroplast | 2.7.7.27 | ATShahdara_1G14430 and At1g27680 | -
G1P adenylyltransferase | Adenosine 5-triphosphate + H+, proton + Glucose 1-phosphate → Diphosphate, Pyrophosphate + ADP-Glucose | chloroplast | 2.7.7.27 | ATShahdara_5G47300 and At1g27680 | -
Phosphoglucomutase | beta-D-glucose 6-phosphate → Glucose 1-phosphate | chloroplast | 5.4.2.2 | ATShahdara_5G50650 | -
Phosphoglucomutase (reversible) | Glucose 1-phosphate → beta-D-glucose 6-phosphate | chloroplast | 5.4.2.2 | ATShahdara_5G50650 | -
alpha-D-glucose 1,6-phosphomutase | 2 H+, proton + Glucose 1-phosphate → D-Glucose 6-phosphate | chloroplast | 5.4.2.2 | ATShahdara_5G50650 | -
alpha-D-glucose 1,6-phosphomutase (reversible) | D-Glucose 6-phosphate → 2 H+, proton + Glucose 1-phosphate | chloroplast | 5.4.2.2 | ATShahdara_5G50650 | -
alpha-D-Glucose 6-phosphate ketol-isomerase | alpha-D-Glucose 6-phosphate → D-Fructose 6-phosphate | chloroplast | 5.3.1.9 | ATShahdara_4G31530 | -
alpha-D-Glucose 6-phosphate ketol-isomerase (reversible) | D-Fructose 6-phosphate → alpha-D-Glucose 6-phosphate | chloroplast | 5.3.1.9 | ATShahdara_4G31530 | -

Genes: ATShahdara_1G14430, ATShahdara_2G20910, ATShahdara_5G26830, ATShahdara_5G47300, At1g27680, ATShahdara_5G50650, ATShahdara_4G31530